Pathway: Metabolic pathways - Clostridium autoethanogenum (part 5 of 6)
KEGG pathway cah01100
Organism: Clostridium autoethanogenum (Prokaryotes > Bacteria > Clostridia > Clostridium)
Genes are placed on KEGG's reference pathway by orthology. The organism may not use every step.

Further reactions:
(4R)-4-Hydroxy-2-oxoglutarate <=> L-erythro-4-Hydroxyglutamate. L-erythro-4-Hydroxyglutamate + 2-Oxoglutarate <=> (4R)-4-Hydroxy-2-oxoglutarate + L-Glutamate (R05052, EC 2.6.1.1). Catalysed by aspartate aminotransferase: CAETHG_0215, CAETHG_3417; aspartate aminotransferase: CAETHG_2537.
Glyoxylate <=> Glycolate. Glycolate + Acceptor <=> Glyoxylate + Reduced acceptor (R00476, EC 1.1.99.14). Catalysed by glycolate dehydrogenase FAD-linked subunit: CAETHG_0117, CAETHG_0382, CAETHG_2688, CAETHG_3473.
Glycine <=> L-Threonine. L-Threonine <=> Glycine + Acetaldehyde (R00751, EC 4.1.2.48). Catalysed by threonine aldolase: CAETHG_0686.
Ammonia <=> Hydroxylamine. Ammonia + NAD+ + H2O <=> Hydroxylamine + NADH + H+ (R00143, EC 1.7.99.1). Catalysed by hydroxylamine reductase: hcp (CAETHG_0812), hcp (CAETHG_2866).
Ammonia <=> Carbamoyl phosphate. ATP + Ammonia + HCO3- <=> ADP + Carbamoyl phosphate + H2O (R00150, EC 2.7.2.2). Catalysed by carbamate kinase: arcC (CAETHG_0421), arcC (CAETHG_0445), CAETHG_2081, arcC (CAETHG_3025), arcC (CAETHG_3632).
Carbamoyl phosphate + Oxamate <=> Oxalureate. Carbamoyl phosphate + Oxamate <=> Orthophosphate + Oxalureate (R02937, EC 2.1.3.5). Catalysed by oxamate carbamoyltransferase subunit AllF: fdrA (CAETHG_0431).
(S)-Lactate <=> (R)-Lactate (R01450, EC 5.1.2.1). Catalysed by lactate racemase: larA (CAETHG_0247), larA (CAETHG_2534).
Pyruvate <=> L-Cysteine. L-Cysteine + H2O <=> Hydrogen sulfide + Pyruvate + Ammonia (R00782, EC 4.4.1.13). Catalysed by cysteine-S-conjugate beta-lyase: CAETHG_0498.
L-Cystine <=> Thiocysteine. L-Cystine + H2O <=> Pyruvate + Ammonia + Thiocysteine (R02408, EC 4.4.1.13). Catalysed by cysteine-S-conjugate beta-lyase: CAETHG_0498.
L-Cysteate <=> 3-Sulfopyruvate. L-Cysteate + 2-Oxoglutarate <=> 3-Sulfopyruvate + L-Glutamate (R02433, EC 2.6.1.1). Catalysed by aspartate aminotransferase: CAETHG_0215, CAETHG_3417; aspartate aminotransferase: CAETHG_2537.
D-Alanine <=> D-Alanyl-D-alanine. ATP + 2 D-Alanine <=> ADP + Orthophosphate + D-Alanyl-D-alanine (R01150, EC 6.3.2.4). Catalysed by D-alanine-D-alanine ligase: CAETHG_1139.
L-Cysteine <=> D-Cysteine (R00903, EC 5.1.1.10). Catalysed by amino-acid racemase: CAETHG_0938.
3-Sulfinylpyruvate <=> 3-Sulfino-L-alanine. 3-Sulfino-L-alanine + 2-Oxoglutarate <=> 3-Sulfinylpyruvate + L-Glutamate (R02619, EC 2.6.1.1). Catalysed by aspartate aminotransferase: CAETHG_0215, CAETHG_3417; aspartate aminotransferase: CAETHG_2537.
3-Sulfino-L-alanine <=> Sulfur dioxide. 3-Sulfino-L-alanine <=> L-Alanine + Sulfur dioxide (R00863, EC 4.1.1.12). Catalysed by aspartate 4-decarboxylase: aspD (CAETHG_1226).
L-Cysteine + [Enzyme]-cysteine <=> [Enzyme]-S-sulfanylcysteine. [Enzyme]-cysteine + L-Cysteine <=> [Enzyme]-S-sulfanylcysteine + L-Alanine (R07460, EC 2.8.1.7). Catalysed by cysteine desulfurase: nifS (CAETHG_0403), CAETHG_0833, nifS (CAETHG_3293).
Pyruvate <=> (R)-Lactate. (R)-Lactate + 2 NAD+ + 2 Reduced ferredoxin <=> Pyruvate + 2 NADH + 2 Oxidized ferredoxin (R13049, EC 1.1.1.436). Catalysed by lactate dehydrogenase (NAD+,ferredoxin) subunit LctD: CAETHG_0244; lactate dehydrogenase (NAD+,ferredoxin) subunit LctC: CAETHG_0245; lactate dehydrogenase (NAD+,ferredoxin) subunit LctB: CAETHG_0246.
Pyruvate <=> (S)-Lactate. (S)-Lactate + 2 NAD+ + 2 Reduced ferredoxin <=> Pyruvate + 2 NADH + 2 Oxidized ferredoxin (R13050, EC 1.1.1.436). Catalysed by lactate dehydrogenase (NAD+,ferredoxin) subunit LctD: CAETHG_0244; lactate dehydrogenase (NAD+,ferredoxin) subunit LctC: CAETHG_0245; lactate dehydrogenase (NAD+,ferredoxin) subunit LctB: CAETHG_0246.
Mercaptopyruvate <=> L-Cysteine. L-Cysteine + 2-Oxoglutarate <=> Mercaptopyruvate + Glutamate (R00896, EC 2.6.1.1). Catalysed by aspartate aminotransferase: CAETHG_0215, CAETHG_3417; aspartate aminotransferase: CAETHG_2537.
Oxaloacetate <=> L-Aspartate. L-Aspartate + H2O + Oxygen <=> Oxaloacetate + Ammonia + Hydrogen peroxide (R00357, EC 1.4.3.16). Catalysed by L-aspartate oxidase: CAETHG_0502.
L-Threonine <=> L-Threonine O-3-phosphate. L-Threonine + ATP <=> L-Threonine O-3-phosphate + ADP (R06531, EC 2.7.1.177). Catalysed by L-threonine kinase: CAETHG_1111.
L-Threonine O-3-phosphate <=> D-1-Aminopropan-2-ol O-phosphate. L-Threonine O-3-phosphate <=> D-1-Aminopropan-2-ol O-phosphate + CO2 (R06530, EC 4.1.1.81). Catalysed by threonine-phosphate decarboxylase: CAETHG_1128.
Glyoxylate <=> Glycolate. Glycolate + NAD+ <=> Glyoxylate + NADH + H+ (R00717, EC 1.1.1.29). Catalysed by glycerate dehydrogenase: CAETHG_0004, CAETHG_1243.
2-Oxoglutarate <=> Succinyl-CoA. 2-Oxoglutarate + CoA + NAD+ <=> Succinyl-CoA + CO2 + NADH + H+ (R08549, EC 1.2.1.105). Catalysed by dihydrolipoyl dehydrogenase: lpdA.
L-Glutamine <=> D-Glutamine (R00579, EC 5.1.1.10). Catalysed by amino-acid racemase: CAETHG_0938.
5'-Methylthioadenosine <=> 5'-S-Methyl-5'-thioinosine. 5'-Methylthioadenosine + H2O <=> 5'-S-Methyl-5'-thioinosine + Ammonia (R09660, EC 3.5.4.31). Catalysed by 5-methylthioadenosine/S-adenosylhomocysteine deaminase: CAETHG_0680.
4-Hydroxybutanoic acid <=> Succinate semialdehyde. 4-Hydroxybutanoic acid + NAD+ <=> Succinate semialdehyde + NADH + H+ (R01644, EC 1.1.1.61). Catalysed by 4-hydroxybutyrate dehydrogenase: CAETHG_1741.
(S)-Methylmalonate semialdehyde <=> L-3-Aminoisobutanoate. L-3-Aminoisobutanoate + 2-Oxoglutarate <=> (S)-Methylmalonate semialdehyde + L-Glutamate (R04188, EC 2.6.1.22). Catalysed by 4-aminobutyrate aminotransferase / (S)-3-amino-2-methylpropionate transaminase / 5-aminovalerate transaminase: CAETHG_0129.
(S)-4-Hydroxymandelate <=> 4-Hydroxyphenylglyoxylate. (S)-4-Hydroxymandelate + Oxygen <=> 4-Hydroxyphenylglyoxylate + Hydrogen peroxide (R06633, EC 1.1.3.46). Catalysed by 4-hydroxymandelate oxidase: CAETHG_1336.
Taxifolin <=> Quercetin. Quercetin <=> Taxifolin (R13067). Catalysed by flavone/flavonol reductase: CAETHG_1029.
Glycerone phosphate <=> Methylglyoxal. Glycerone phosphate <=> Methylglyoxal + Orthophosphate (R01016, EC 4.2.3.3). Catalysed by methylglyoxal synthase: mgsA (CAETHG_2822).
GTP <=> Guanosine 3'-diphosphate 5'-triphosphate. ATP + GTP <=> AMP + Guanosine 3'-diphosphate 5'-triphosphate (R00429, EC 2.7.6.5). Catalysed by GTP diphosphokinase / guanosine-3',5'-bis(diphosphate) 3'-diphosphatase: CAETHG_1269; GTP pyrophosphokinase: CAETHG_0076, CAETHG_1066, CAETHG_2376.
Guanosine 3',5'-bis(diphosphate) <=> GDP. Guanosine 3',5'-bis(diphosphate) + H2O <=> GDP + Diphosphate (R00336, EC 3.1.7.2). Catalysed by GTP diphosphokinase / guanosine-3',5'-bis(diphosphate) 3'-diphosphatase: CAETHG_1269.
GTP <=> 3',5'-Cyclic GMP. GTP <=> 3',5'-Cyclic GMP + Diphosphate (R00434, EC 4.6.1.1). Catalysed by adenylate cyclase, class 2: CAETHG_2381.
Guanine <=> GMP. GMP + Diphosphate <=> Guanine + 5-Phospho-alpha-D-ribose 1-diphosphate (R01229, EC 2.4.2.22, 2.4.2.8). Catalysed by hypoxanthine phosphoribosyltransferase: hpt (CAETHG_1290), hpt (CAETHG_1988); xanthine phosphoribosyltransferase: CAETHG_3614.
Xanthine <=> Xanthosine 5'-phosphate. Xanthosine 5'-phosphate + Diphosphate <=> Xanthine + 5-Phospho-alpha-D-ribose 1-diphosphate (R02142, EC 2.4.2.22, 2.4.2.8). Catalysed by hypoxanthine phosphoribosyltransferase: hpt; xanthine phosphoribosyltransferase: CAETHG_3614.
Xanthosine 5'-phosphate <=> Xanthosine. Xanthosine 5'-phosphate + H2O <=> Xanthosine + Orthophosphate (R02719, EC 3.1.3.5). Catalysed by 5'/3'-nucleotidase: surE.
Xanthosine <=> Xanthine. Xanthosine + Orthophosphate <=> Xanthine + alpha-D-Ribose 1-phosphate (R02297, EC 2.4.2.1). Catalysed by purine-nucleoside phosphorylase: CAETHG_0160.
dGTP <=> dGMP. dGTP + H2O <=> dGMP + Diphosphate (R01855, EC 3.6.1.-). Catalysed by XTP/dITP diphosphohydrolase: CAETHG_1546.
dGTP <=> Deoxyguanosine. dGTP + H2O <=> Deoxyguanosine + Triphosphate (R01856, EC 3.1.5.1). Catalysed by dGTPase: CAETHG_2475.
Deoxyguanosine <=> dGMP. dGMP + H2O <=> Deoxyguanosine + Orthophosphate (R01968, EC 3.1.3.5). Catalysed by 5'/3'-nucleotidase: surE.
Deoxyguanosine <=> Guanine. Deoxyguanosine + Orthophosphate <=> Guanine + 2-Deoxy-D-ribose 1-phosphate (R01969, EC 2.4.2.1). Catalysed by purine-nucleoside phosphorylase: CAETHG_0160.
GTP <=> dGTP. GTP + Formate <=> dGTP + CO2 + H2O (R11633, EC 1.1.98.6). Catalysed by ribonucleoside-triphosphate reductase (formate): CAETHG_2287.
Dihydrofolate <=> Folate. Dihydrofolate + NAD+ <=> Folate + NADH + H+ (R02235, EC 1.5.1.3). Catalysed by dihydrofolate reductase: CAETHG_0509.
Folate <=> Tetrahydrofolate. Tetrahydrofolate + 2 NAD+ <=> Folate + 2 NADH + 2 H+ (R00937, EC 1.5.1.3). Catalysed by dihydrofolate reductase: CAETHG_0509.
Tetrahydrofolate <=> Folinic acid. Folinic acid + L-Glutamate <=> Tetrahydrofolate + N-Formyl-L-glutamate (R03189, EC 2.1.2.5). Catalysed by glutamate formiminotransferase / 5-formyltetrahydrofolate cyclo-ligase: ftcD.
Folinic acid <=> 5,10-Methenyltetrahydrofolate. ATP + Folinic acid + H+ <=> ADP + Orthophosphate + 5,10-Methenyltetrahydrofolate (R02301, EC 6.3.3.2). Catalysed by glutamate formiminotransferase / 5-formyltetrahydrofolate cyclo-ligase: ftcD; 5-formyltetrahydrofolate cyclo-ligase: CAETHG_0286.
Tetrahydrofolate <=> 10-Formyltetrahydrofolate. L-Methionyl-tRNA + 10-Formyltetrahydrofolate <=> Tetrahydrofolate + N-Formylmethionyl-tRNA (R03940, EC 2.1.2.9). Catalysed by methionyl-tRNA formyltransferase: fmt (CAETHG_3339).
Tetrahydrofolate <=> 5,10-Methenyltetrahydrofolate. 5'-Phosphoribosylglycinamide + 5,10-Methenyltetrahydrofolate + H2O <=> 5'-Phosphoribosyl-N-formylglycinamide + Tetrahydrofolate (R04326, EC 2.1.2.2). Catalysed by phosphoribosylglycinamide formyltransferase 1: purN.
Folate <=> Tetrahydrofolate. Tetrahydrofolate + 2 NADP+ <=> Folate + 2 NADPH + 2 H+ (R00940, EC 1.5.1.3). Catalysed by dihydrofolate reductase: CAETHG_0509.
Dihydrofolate <=> Folate. Dihydrofolate + NADP+ <=> Folate + NADPH + H+ (R02236, EC 1.5.1.3). Catalysed by dihydrofolate reductase: CAETHG_0509.
L-Methionine <=> Methanethiol. O-Acetyl-L-homoserine + Methanethiol <=> L-Methionine + Acetate (R00651, EC 2.5.1.49). Catalysed by O-acetylhomoserine (thiol)-lyase: CAETHG_2754.
Adenosine <=> Adenine. Adenosine + Orthophosphate <=> Adenine + alpha-D-Ribose 1-phosphate (R01561, EC 2.4.2.1). Catalysed by purine-nucleoside phosphorylase: CAETHG_0160; purine-nucleoside/S-methyl-5'-thioadenosine phosphorylase / adenosine deaminase: pgeF.
AMP <=> Adenine. AMP + Diphosphate <=> Adenine + 5-Phospho-alpha-D-ribose 1-diphosphate (R00190, EC 2.4.2.7). Catalysed by adenine phosphoribosyltransferase: CAETHG_1270.
ATP <=> 3',5'-Cyclic AMP. ATP <=> 3',5'-Cyclic AMP + Diphosphate (R00089, EC 4.6.1.1). Catalysed by adenylate cyclase, class 2: CAETHG_2381.
dADP <=> dAMP. ATP + dAMP <=> ADP + dADP (R01547, EC 2.7.4.3). Catalysed by adenylate kinase: CAETHG_1926.
dAMP <=> Deoxyadenosine. dAMP + H2O <=> Deoxyadenosine + Orthophosphate (R02088, EC 3.1.3.5). Catalysed by 5'/3'-nucleotidase: surE.
Deoxyadenosine <=> Deoxyinosine. Deoxyadenosine + H2O <=> Deoxyinosine + Ammonia (R02556, EC 3.5.4.4). Catalysed by adenosine deaminase: add.
Deoxyadenosine <=> Adenine. Deoxyadenosine + Orthophosphate <=> Adenine + 2-Deoxy-D-ribose 1-phosphate (R02557, EC 2.4.2.1). Catalysed by purine-nucleoside phosphorylase: CAETHG_0160.
ATP <=> dATP. ATP + Formate <=> dATP + CO2 + H2O (R11634, EC 1.1.98.6). Catalysed by ribonucleoside-triphosphate reductase (formate): CAETHG_2287.
Sulfite <=> Hydrogen sulfide. Sulfite + 3 NADH + 3 H+ <=> Hydrogen sulfide + 3 NAD+ + 3 H2O (R10146). Catalysed by anaerobic sulfite reductase subunit C: asrC; anaerobic sulfite reductase subunit A: asrA; anaerobic sulfite reductase subunit B: asrB.
Cob(I)yrinate a,c diamide <=> Adenosyl cobyrinate a,c diamide. Cob(I)yrinate a,c diamide + ATP <=> Adenosyl cobyrinate a,c diamide + Triphosphate (R05220, EC 2.5.1.17). Catalysed by cob(I)alamin adenosyltransferase: cobO.
1-(5'-Phosphoribosyl)-5-amino-4-imidazolecarboxamide <=> 5-Amino-4-imidazolecarboxyamide. 1-(5'-Phosphoribosyl)-5-amino-4-imidazolecarboxamide + Diphosphate <=> 5-Amino-4-imidazolecarboxyamide + 5-Phospho-alpha-D-ribose 1-diphosphate (R04378, EC 2.4.2.7). Catalysed by adenine phosphoribosyltransferase: CAETHG_1270.
Hypoxanthine <=> Adenine. Adenine + H2O <=> Hypoxanthine + Ammonia (R01244, EC 3.5.4.2). Catalysed by adenine deaminase: ade (CAETHG_0460), CAETHG_0681, ade (CAETHG_0989).
Hypoxanthine <=> Deoxyinosine. Deoxyinosine + Orthophosphate <=> Hypoxanthine + 2-Deoxy-D-ribose 1-phosphate (R02748, EC 2.4.2.1). Catalysed by purine-nucleoside phosphorylase: CAETHG_0160.
IMP <=> Hypoxanthine. IMP + Diphosphate <=> Hypoxanthine + 5-Phospho-alpha-D-ribose 1-diphosphate (R01132, EC 2.4.2.8). Catalysed by hypoxanthine phosphoribosyltransferase: hpt.
Dimethylallyl diphosphate <=> tRNA containing 6-isopentenyladenosine. Dimethylallyl diphosphate + tRNA adenine <=> Diphosphate + tRNA containing 6-isopentenyladenosine (R01122, EC 2.5.1.75). Catalysed by tRNA dimethylallyltransferase: miaA (CAETHG_0208).
alpha-D-Glucose <=> D-Fructose (R00878, EC 5.3.1.5). Catalysed by xylose isomerase: xylA (CAETHG_3932).
D-Fructose 1-phosphate <=> Glycerone phosphate. D-Fructose 1-phosphate <=> Glycerone phosphate + D-Glyceraldehyde (R02568, EC 4.1.2.13). Catalysed by fructose-bisphosphate aldolase, class II: CAETHG_2184, fba.
D-Fructose 1-phosphate <=> D-Fructose 1,6-bisphosphate. ATP + D-Fructose 1-phosphate <=> ADP + D-Fructose 1,6-bisphosphate (R13203, EC 2.7.1.56). Catalysed by 1-phosphofructokinase: pfkB (CAETHG_0143).
D-Fructose <=> D-Fructose 1-phosphate. Protein N(pi)-phospho-L-histidine + D-Fructose <=> Protein histidine + D-Fructose 1-phosphate (R03232, EC 2.7.1.202). Catalysed by fructose PTS system EIIA component: CAETHG_0676; fructose PTS system EIIBC or EIIC component: CAETHG_0142.
alpha-D-Glucose <=> beta-D-Glucose (R01602, EC 5.1.3.3). Catalysed by aldose 1-epimerase: CAETHG_2227, CAETHG_3934.
beta-D-Glucose <=> beta-D-Glucose 6-phosphate. ATP + beta-D-Glucose <=> ADP + beta-D-Glucose 6-phosphate (R01600, EC 2.7.1.2). Catalysed by glucokinase: CAETHG_0166.
CTP <=> CMP. CTP + H2O <=> CMP + Diphosphate (R00515, EC 3.6.1.-). Catalysed by nucleoside triphosphate pyrophosphatase: CAETHG_2812.
CMP <=> Cytidine. CMP + H2O <=> Cytidine + Orthophosphate (R00511, EC 3.1.3.5). Catalysed by 5'/3'-nucleotidase: surE.
Cytidine <=> Uridine. Cytidine + H2O <=> Uridine + Ammonia (R01878, EC 3.5.4.5). Catalysed by cytidine deaminase: CAETHG_3921.
Uracil <=> Cytosine. Cytosine + H2O <=> Uracil + Ammonia (R00974, EC 3.5.4.1). Catalysed by cytosine/creatinine deaminase: codA (CAETHG_4058).
Cytidine <=> Cytosine. Cytidine + Orthophosphate <=> Cytosine + alpha-D-Ribose 1-phosphate (R02296, EC 2.4.2.2). Catalysed by pyrimidine-nucleoside phosphorylase: CAETHG_3925.
CMP <=> Cytidine. ATP + Cytidine <=> ADP + CMP (R00513, EC 2.7.1.48). Catalysed by uridine kinase: CAETHG_2385.
CMP <=> Cytidine. UTP + Cytidine <=> UDP + CMP (R00516). Catalysed by uridine kinase: CAETHG_2385.
CMP <=> Cytidine. GTP + Cytidine <=> GDP + CMP (R00517, EC 2.7.1.48). Catalysed by uridine kinase: CAETHG_2385.
CMP <=> Cytidine. dATP + Cytidine <=> dADP + CMP (R01548). Catalysed by uridine kinase: CAETHG_2385.
CMP <=> Cytidine. dGTP + Cytidine <=> dGDP + CMP (R02091). Catalysed by uridine kinase: CAETHG_2385.
CMP <=> Cytidine. dCTP + Cytidine <=> dCDP + CMP (R02371). Catalysed by uridine kinase: CAETHG_2385.
CMP <=> Cytidine. dUTP + Cytidine <=> dUDP + CMP (R02372). Catalysed by uridine kinase: CAETHG_2385.
CDP <=> CMP. ATP + CMP <=> ADP + CDP (R00512, EC 2.7.4.25). Catalysed by CMP/dCMP kinase: cmk (CAETHG_0219).
dUDP <=> dUMP. ATP + dUMP <=> ADP + dUDP (R02098, EC 2.7.4.9). Catalysed by dTMP kinase: CAETHG_2245.
dUMP <=> dCMP. dCMP + H2O <=> dUMP + Ammonia (R01663, EC 3.5.4.12). Catalysed by dCMP deaminase: CAETHG_2339.
dUTP <=> UTP. UTP + Formate <=> dUTP + CO2 + H2O (R11635, EC 1.1.98.6). Catalysed by ribonucleoside-triphosphate reductase (formate): CAETHG_2287.
CTP <=> dCTP. CTP + Formate <=> dCTP + CO2 + H2O (R11636, EC 1.1.98.6). Catalysed by ribonucleoside-triphosphate reductase (formate): CAETHG_2287.
L-Serine <=> D-Serine (R00589, EC 5.1.1.10). Catalysed by amino-acid racemase: CAETHG_0938.
L-Serine <=> Dehydroalanine. L-Serine <=> Dehydroalanine + H2O (R00590, EC 4.3.1.17). Catalysed by L-serine dehydratase: sdaAA, sdaAB.
L-Serine <=> 5,10-Methylenetetrahydromethanopterin. L-Serine + 5,6,7,8-Tetrahydromethanopterin <=> 5,10-Methylenetetrahydromethanopterin + Glycine + H2O (R09099, EC 2.1.2.1). Catalysed by glycine hydroxymethyltransferase: CAETHG_3241.
D-Glycerate <=> 2-Hydroxy-3-oxopropanoate. D-Glycerate + NAD+ <=> 2-Hydroxy-3-oxopropanoate + NADH + H+ (R01745, EC 1.1.1.60). Catalysed by 2-hydroxy-3-oxopropionate reductase: garR (CAETHG_2186).
D-Glycerate <=> 2-Hydroxy-3-oxopropanoate. D-Glycerate + NADP+ <=> 2-Hydroxy-3-oxopropanoate + NADPH + H+ (R01747, EC 1.1.1.60). Catalysed by 2-hydroxy-3-oxopropionate reductase: garR.
Uroporphyrinogen I <=> Coproporphyrinogen I. Uroporphyrinogen I <=> Coproporphyrinogen I + 4 CO2 (R04972, EC 4.1.1.37). Catalysed by uroporphyrinogen decarboxylase: CAETHG_0192, CAETHG_0197, CAETHG_4044.
Hydroxyproline <=> L-1-Pyrroline-3-hydroxy-5-carboxylate. Hydroxyproline + NAD+ <=> L-1-Pyrroline-3-hydroxy-5-carboxylate + NADH + H+ (R03291, EC 1.5.1.2). Catalysed by pyrroline-5-carboxylate reductase: proC.
Hydroxyproline <=> L-1-Pyrroline-3-hydroxy-5-carboxylate. Hydroxyproline + NADP+ <=> L-1-Pyrroline-3-hydroxy-5-carboxylate + NADPH + H+ (R03293, EC 1.5.1.2). Catalysed by pyrroline-5-carboxylate reductase: proC.
alpha-D-Ribose 1-phosphate <=> D-Ribose 5-phosphate (R01057, EC 5.4.2.2, 5.4.2.7). Catalysed by phosphoglucomutase: CAETHG_1320; phosphopentomutase: deoB (CAETHG_3924).
UMP <=> UTP. UTP + H2O <=> UMP + Diphosphate (R00662, EC 3.6.1.-). Catalysed by nucleoside triphosphate pyrophosphatase: CAETHG_2812.
UMP <=> Uridine. UMP + H2O <=> Uridine + Orthophosphate (R00963, EC 3.1.3.5). Catalysed by 5'/3'-nucleotidase: surE.
UMP <=> Uracil. UMP + Diphosphate <=> Uracil + 5-Phospho-alpha-D-ribose 1-diphosphate (R00966, EC 2.4.2.9). Catalysed by uracil phosphoribosyltransferase: upp (CAETHG_2337); pyrimidine operon attenuation protein / uracil phosphoribosyltransferase: pyrR (CAETHG_3164).
UMP <=> Uridine. UTP + Uridine <=> UDP + UMP (R00967). Catalysed by uridine kinase: CAETHG_2385.
UMP <=> Uridine. GTP + Uridine <=> GDP + UMP (R00968, EC 2.7.1.48). Catalysed by uridine kinase: CAETHG_2385.
UMP <=> Uridine. ITP + Uridine <=> IDP + UMP (R00970). Catalysed by uridine kinase: CAETHG_2385.
UMP <=> Uridine. dGTP + Uridine <=> dGDP + UMP (R01880). Catalysed by uridine kinase: CAETHG_2385.
UMP <=> Uridine. dTTP + Uridine <=> dTDP + UMP (R02097). Catalysed by uridine kinase: CAETHG_2385.
UMP <=> Uridine. dCTP + Uridine <=> dCDP + UMP (R02327). Catalysed by uridine kinase: CAETHG_2385.
UMP <=> Uridine. dUTP + Uridine <=> dUDP + UMP (R02332). Catalysed by uridine kinase: CAETHG_2385.
Thiamin diphosphate <=> Thiamin monophosphate. Thiamin diphosphate + H2O <=> Thiamin monophosphate + Orthophosphate (R00615, EC 3.6.1.15, 3.6.1.-). Catalysed by nucleoside-triphosphatase: CAETHG_3826; ribosome biogenesis GTPase / thiamine phosphate phosphatase: rsgA.
Thiamin diphosphate <=> Thiamin triphosphate. Thiamin diphosphate + ADP <=> Thiamin triphosphate + AMP (R11319, EC 2.7.4.3). Catalysed by adenylate kinase: CAETHG_1926.
1-Phosphatidyl-D-myo-inositol <=> Inositol 1-phosphate. 1-Phosphatidyl-D-myo-inositol + H2O <=> Inositol 1-phosphate + 1,2-Diacyl-sn-glycerol (R03332, EC 3.1.4.3). Catalysed by phospholipase C: CAETHG_0300.
2-Polyprenyl-6-methoxy-1,4-benzoquinone <=> 2-Polyprenyl-3-methyl-6-methoxy-1,4-benzoquinone. 2-Polyprenyl-6-methoxy-1,4-benzoquinone + S-Adenosyl-L-methionine <=> 2-Polyprenyl-3-methyl-6-methoxy-1,4-benzoquinone + S-Adenosyl-L-homocysteine (R08774). Catalysed by demethylmenaquinone methyltransferase / 2-methoxy-6-polyprenyl-1,4-benzoquinol methylase: ubiE.
meso-2,6-Diaminoheptanedioate <=> UDP-N-acetylmuramoyl-L-alanyl-gamma-D-glutamyl-meso-2,6-diaminopimelate. ATP + UDP-N-acetylmuramoyl-L-alanyl-D-glutamate + meso-2,6-Diaminoheptanedioate <=> ADP + Orthophosphate + UDP-N-acetylmuramoyl-L-alanyl-gamma-D-glutamyl-meso-2,6-diaminopimelate (R02788, EC 6.3.2.13). Catalysed by UDP-N-acetylmuramoyl-L-alanyl-D-glutamate--2,6-diaminopimelate ligase: CAETHG_3147.
UDP-N-acetylmuramoyl-L-alanyl-gamma-D-glutamyl-meso-2,6-diaminopimelate <=> UDP-N-acetylmuramoyl-L-alanyl-D-glutamyl-6-carboxy-L-lysyl-D-alanyl-D-alanine. ATP + UDP-N-acetylmuramoyl-L-alanyl-gamma-D-glutamyl-meso-2,6-diaminopimelate + D-Alanyl-D-alanine <=> ADP + Orthophosphate + UDP-N-acetylmuramoyl-L-alanyl-D-glutamyl-6-carboxy-L-lysyl-D-alanyl-D-alanine (R04617, EC 6.3.2.10). Catalysed by UDP-N-acetylmuramoyl-tripeptide--D-alanyl-D-alanine ligase: CAETHG_3148.
UDP-N-acetylmuramoyl-L-alanyl-D-glutamyl-6-carboxy-L-lysyl-D-alanyl-D-alanine <=> Undecaprenyl-diphospho-N-acetylmuramoyl-L-alanyl-D-glutamyl-meso-2,6-diaminopimeloyl-D-alanyl-D-alanine. UDP-N-acetylmuramoyl-L-alanyl-D-glutamyl-6-carboxy-L-lysyl-D-alanyl-D-alanine + di-trans,poly-cis-Undecaprenyl phosphate <=> UMP + Undecaprenyl-diphospho-N-acetylmuramoyl-L-alanyl-D-glutamyl-meso-2,6-diaminopimeloyl-D-alanyl-D-alanine (R05630, EC 2.7.8.13). Catalysed by phospho-N-acetylmuramoyl-pentapeptide-transferase: mraY (CAETHG_3149).
Undecaprenyl-diphospho-N-acetylmuramoyl-L-alanyl-D-glutamyl-meso-2,6-diaminopimeloyl-D-alanyl-D-alanine <=> Undecaprenyl-diphospho-N-acetylmuramoyl-(N-acetylglucosamine)-L-alanyl-D-glutamyl-meso-2,6-diaminopimeloyl-D-alanyl-D-alanine. Undecaprenyl-diphospho-N-acetylmuramoyl-L-alanyl-D-glutamyl-meso-2,6-diaminopimeloyl-D-alanyl-D-alanine + UDP-N-acetyl-alpha-D-glucosamine <=> Undecaprenyl-diphospho-N-acetylmuramoyl-(N-acetylglucosamine)-L-alanyl-D-glutamyl-meso-2,6-diaminopimeloyl-D-alanyl-D-alanine + UDP (R05032, EC 2.4.1.227). Catalysed by UDP-N-acetylglucosamine--N-acetylmuramyl-(pentapeptide) pyrophosphoryl-undecaprenol N-acetylglucosamine transferase: CAETHG_3028.
D-Glucarate <=> 5-Dehydro-4-deoxy-D-glucarate. D-Glucarate <=> 5-Dehydro-4-deoxy-D-glucarate + H2O (R02752, EC 4.2.1.40). Catalysed by glucarate dehydratase: CAETHG_0817.
D-Glucarate <=> 2-Dehydro-3-deoxy-D-glucarate. D-Glucarate <=> 2-Dehydro-3-deoxy-D-glucarate + H2O (R08056, EC 4.2.1.40). Catalysed by glucarate dehydratase: CAETHG_0817.
L-Xylulose <=> L-Xylulose 1-phosphate. ATP + L-Xylulose <=> ADP + L-Xylulose 1-phosphate (R01902, EC 2.7.1.5). Catalysed by rhamnulokinase: rhaB (CAETHG_2087).
L-Xylulose 1-phosphate <=> Glycolaldehyde. L-Xylulose 1-phosphate <=> Glycerone phosphate + Glycolaldehyde (R01785, EC 4.1.2.19). Catalysed by rhamnulose-1-phosphate aldolase: rhaD (CAETHG_2085).
L-Arabinose <=> L-Ribulose (R01761, EC 5.3.1.4). Catalysed by L-arabinose isomerase: araA (CAETHG_2228).
Nicotinate D-ribonucleotide <=> Nicotinate. Nicotinate D-ribonucleotide + Diphosphate + ADP + Orthophosphate <=> Nicotinate + 5-Phospho-alpha-D-ribose 1-diphosphate + ATP + H2O + H+ (R01724, EC 6.3.4.21). Catalysed by nicotinate phosphoribosyltransferase: CAETHG_3427.
Nicotinate <=> Nicotinamide. Nicotinamide + H2O <=> Nicotinate + Ammonia (R01268, EC 3.5.1.19). Catalysed by nicotinamidase/pyrazinamidase: CAETHG_0378.
Nicotinate D-ribonucleotide <=> Deamino-NAD+. Deamino-NAD+ + H2O <=> AMP + Nicotinate D-ribonucleotide (R03004, EC 3.6.1.22). Catalysed by NAD+ diphosphatase: nudC (CAETHG_0028), CAETHG_2205.
Nicotinate D-ribonucleotide <=> Nicotinate D-ribonucleoside. Nicotinate D-ribonucleotide + H2O <=> Nicotinate D-ribonucleoside + Orthophosphate (R03346, EC 3.1.3.5). Catalysed by 5'/3'-nucleotidase: surE.
Nicotinate D-ribonucleoside <=> Nicotinate. Nicotinate D-ribonucleoside + Orthophosphate <=> Nicotinate + alpha-D-Ribose 1-phosphate + H+ (R02295, EC 2.4.2.1). Catalysed by purine-nucleoside phosphorylase: CAETHG_0160.
NAD+ <=> NADP+. ATP + NAD+ <=> ADP + NADP+ (R00104, EC 2.7.1.23). Catalysed by NAD+ kinase: CAETHG_3207.
NAD+ <=> Nicotinamide. NAD+ + Histone N6-acetyl-L-lysine + H2O <=> Nicotinamide + Histone-L-lysine + O-Acetyl-ADP-ribose + H+ (R10633, EC 2.3.1.286). Catalysed by NAD-dependent protein deacetylase/lipoamidase: CAETHG_2239.
NAD+ <=> Nicotinamide. NAD+ + Protein N6-acetyl-L-lysine + H2O <=> Nicotinamide + Protein lysine + O-Acetyl-ADP-ribose + H+ (R10634, EC 2.3.1.286). Catalysed by NAD-dependent protein deacetylase/lipoamidase: CAETHG_2239.
dGDP <=> dGMP. ATP + dGMP <=> ADP + dGDP (R02090, EC 2.7.4.8). Catalysed by guanylate kinase: gmk.
dCDP <=> dCMP. ATP + dCMP <=> ADP + dCDP (R01665, EC 2.7.4.25). Catalysed by CMP/dCMP kinase: cmk.
L-Alanine <=> L-Aspartate. L-Aspartate <=> L-Alanine + CO2 (R00397, EC 4.1.1.12). Catalysed by aspartate 4-decarboxylase: aspD.
L-Alanine <=> D-Alanine (R00401, EC 5.1.1.1). Catalysed by alanine racemase: alr (CAETHG_1140).
Formylmethanofuran <=> Formate. Formylmethanofuran + H2O <=> Formate + Methanofuran (R08060, EC 1.2.7.12). Catalysed by formylmethanofuran dehydrogenase subunit E: CAETHG_2994.
L-Citrulline <=> L-Arginine. L-Arginine + H2O <=> L-Citrulline + Ammonia (R00552, EC 3.5.3.6). Catalysed by arginine deiminase: arcA (CAETHG_3021).
L-Arginine <=> D-Arginine (R00567, EC 5.1.1.10). Catalysed by amino-acid racemase: CAETHG_0938.
Indole <=> L-Tryptophan. L-Serine + Indole <=> L-Tryptophan + H2O (R00674, EC 4.2.1.20). Catalysed by tryptophan synthase beta chain: trpB.
Pyridoxal phosphate <=> Pyridoxamine phosphate. Pyridoxamine phosphate + H2O + Oxygen <=> Pyridoxal phosphate + Ammonia + Hydrogen peroxide (R00277, EC 1.4.3.5). Catalysed by pyridoxamine 5'-phosphate oxidase: CAETHG_1154.
D-Gluconic acid <=> 6-Phospho-D-gluconate. ATP + D-Gluconic acid <=> ADP + 6-Phospho-D-gluconate (R01737, EC 2.7.1.12). Catalysed by gluconokinase: CAETHG_3252.
2-Dehydro-3-deoxy-D-gluconate <=> (4S)-4,6-Dihydroxy-2,5-dioxohexanoate. 2-Dehydro-3-deoxy-D-gluconate + NAD+ <=> (4S)-4,6-Dihydroxy-2,5-dioxohexanoate + NADH + H+ (R01542, EC 1.1.1.127). Catalysed by 2-dehydro-3-deoxy-D-gluconate 5-dehydrogenase: CAETHG_0654.
O-Phospho-L-serine <=> L-Cysteine. O-Phospho-L-serine + Hydrogen sulfide <=> L-Cysteine + Orthophosphate (R07274, EC 2.5.1.47). Catalysed by cysteine synthase: cysK, CAETHG_2922.
Thiamine <=> 5-(2-Hydroxyethyl)-4-methylthiazole + 4-Amino-5-hydroxymethyl-2-methylpyrimidine. Thiamine + H2O <=> 4-Amino-5-hydroxymethyl-2-methylpyrimidine + 5-(2-Hydroxyethyl)-4-methylthiazole + H+ (R02133, EC 3.5.99.2). Catalysed by thiaminase (transcriptional activator TenA): tenA (CAETHG_0610).
4-Amino-5-aminomethyl-2-methylpyrimidine <=> 4-Amino-5-hydroxymethyl-2-methylpyrimidine. 4-Amino-5-aminomethyl-2-methylpyrimidine + H2O <=> 4-Amino-5-hydroxymethyl-2-methylpyrimidine + Ammonia (R09993, EC 3.5.99.2). Catalysed by thiaminase (transcriptional activator TenA): tenA.
Thymine <=> Thymidine. Thymidine + Orthophosphate <=> Thymine + 2-Deoxy-D-ribose 1-phosphate (R01570, EC 2.4.2.2). Catalysed by pyrimidine-nucleoside phosphorylase: CAETHG_3925.
dTTP <=> dTMP. dTTP + H2O <=> dTMP + Diphosphate (R11323, EC 3.6.1.-). Catalysed by nucleoside triphosphate pyrophosphatase: CAETHG_2812.
Thymidine <=> dTMP. dTMP + H2O <=> Thymidine + Orthophosphate (R01569, EC 3.1.3.5). Catalysed by 5'/3'-nucleotidase: surE.
Biotin <=> Biotinyl-5'-AMP. ATP + Biotin <=> Diphosphate + Biotinyl-5'-AMP (R01074, EC 6.3.4.15). Catalysed by BirA family transcriptional regulator, biotin operon repressor / biotin---[acetyl-CoA-carboxylase] ligase: CAETHG_0747.
Biotinyl-5'-AMP <=> Holo-[carboxylase]. Biotinyl-5'-AMP + Apo-[carboxylase] <=> AMP + Holo-[carboxylase] (R05145, EC 6.3.4.15). Catalysed by BirA family transcriptional regulator, biotin operon repressor / biotin---[acetyl-CoA-carboxylase] ligase: CAETHG_0747.
Allantoate <=> (S)-Ureidoglycine. Allantoate + H2O <=> (S)-Ureidoglycine + Ammonia + CO2 (R02423, EC 3.5.3.9). Catalysed by allantoate deiminase: CAETHG_3630.
